bin_148 (David-Lee86/min-com-choc): creatinine degradation I
Organism: an organism or community that the file does not name
4 reactions and 2 genes.

1. Creatinine amidohydrolase
   H2O + creatinine → creatine  (cytosol)
   Genes: (bin_148_contig4_37181_38017_+) or (bin_148_contig4_56772_57515_+)

2. Creatine amidinohydrolase
   H2O + creatine → urea + sarcosine  (cytosol)

3. monomethylglycine dehydrogenase
   sarcosine + H2O + an oxidized electron-transfer flavoprotein + H+ → glycine + formaldehyde + a reduced electron-transfer flavoprotein  (cytosol)

4. Sarcosine:oxygen oxidoreductase (demethylating)
   dioxygen + H2O + sarcosine → glycine + formaldehyde + hydrogen peroxide  (cytosol)